AGORA 1.03 Bifidobacterium longum infantis ATCC 15697: Pentose phosphate pathway
Organism: Bifidobacterium longum infantis ATCC 15697
19 reactions and 15 genes.

1. Deoxyribokinase (DRBK), EC 2.7.1.15
   ATP + 2-deoxy-D-ribose → 2-deoxy-D-ribose 5-phosphate(2-) + ADP + proton  (cytosol)
   Genes: 391904.5.peg.626 or 391904.5.peg.967

2. 2-dehydro-3-deoxy-phosphogluconate aldolase (EDA), EC 4.1.2.14, 4.1.2.55
   2-Dehydro-3-deoxy-D-gluconate 6-phosphate → Glyceraldehyde 3-phosphate + pyruvate  (cytosol)

3. phosphoketolase (PKL)
   hydrogenphosphate + D-xylulose 5-phosphate(2-) ⇌ Acetyl phosphate + Glyceraldehyde 3-phosphate + Water  (cytosol)

4. Transaldolase (TALA), EC 2.2.1.2
   Glyceraldehyde 3-phosphate + Sedoheptulose 7-phosphate ⇌ D-Erythrose 4-phosphate + D-Fructose 6-phosphate  (cytosol)
   Genes: 391904.5.peg.1090

5. Sedoheptulose 1,7-bisphosphate D-glyceraldehyde-3-phosphate-lyase (FBA3), EC 4.1.2, 4.1.2.13
   Sedoheptulose 1,7-bisphosphate ⇌ Dihydroxyacetone phosphate + D-Erythrose 4-phosphate  (cytosol)
   Genes: 391904.5.peg.121

6. Transketolase (TKT2), EC 2.2.1.1
   D-Erythrose 4-phosphate + D-xylulose 5-phosphate(2-) ⇌ D-Fructose 6-phosphate + Glyceraldehyde 3-phosphate  (cytosol)
   Genes: 391904.5.peg.1091

7. Transketolase (TKT1), EC 2.2.1.1
   alpha-D-Ribose 5-phosphate + D-xylulose 5-phosphate(2-) ⇌ Glyceraldehyde 3-phosphate + Sedoheptulose 7-phosphate  (cytosol)
   Genes: 391904.5.peg.1091

8. beta-D-Glucose-6-phosphateNADP+ 1-oxoreductase (G6PBDH), EC 1.1.1.363, 1.1.1.49
   beta-D-glucose 6-phosphate + Nicotinamide adenine dinucleotide phosphate ⇌ 6-phospho-D-glucono-1,5-lactone + proton + Nicotinamide adenine dinucleotide phosphate - reduced  (cytosol)
   Genes: 391904.5.peg.213

9. Glucose 6-Phosphate Dehydrogenase (G6PDH2r), EC 1.1.1.363, 1.1.1.49
   D-Glucose 6-phosphate + Nicotinamide adenine dinucleotide phosphate ⇌ 6-phospho-D-glucono-1,5-lactone + proton + Nicotinamide adenine dinucleotide phosphate - reduced  (cytosol)
   Genes: 391904.5.peg.213

10. 6-Phosphogluconolactonase (PGL), EC 3.1.1.31
   6-phospho-D-glucono-1,5-lactone + Water → 6-Phospho-D-gluconate + proton  (cytosol)
   Genes: 391904.5.peg.211

11. Phosphogluconate Dehydrogenase (GND), EC 1.1.1.351, 1.1.1.44
   6-Phospho-D-gluconate + Nicotinamide adenine dinucleotide phosphate → carbon dioxide + Nicotinamide adenine dinucleotide phosphate - reduced + D-ribulose 5-phosphate(2-)  (cytosol)
   Genes: 391904.8.peg.214 or 391904.5.peg.655

12. Ribulose 5-Phosphate 3-Epimerase (RPE), EC 5.1.3.1
   D-ribulose 5-phosphate(2-) ⇌ D-xylulose 5-phosphate(2-)  (cytosol)
   Genes: 391904.5.peg.1379

13. Ribose-5-Phosphate Isomerase (RPI), EC 5.3.1.6
   alpha-D-Ribose 5-phosphate ⇌ D-ribulose 5-phosphate(2-)  (cytosol)
   Genes: 391904.5.peg.2200

14. gluconokinase (GNK), EC 2.7.1.12
   ATP + D-gluconate → 6-Phospho-D-gluconate + ADP + proton  (cytosol)
   Genes: 391904.5.peg.655

15. Ribokinase (RBK), EC 2.7.1.15
   ATP + D-ribose → ADP + proton + alpha-D-Ribose 5-phosphate  (cytosol)
   Genes: 391904.5.peg.626 or 391904.5.peg.967

16. Phosphoribosylpyrophosphate Synthetase (PRPPS), EC 2.7.6.1
   ATP + alpha-D-Ribose 5-phosphate ⇌ AMP + proton + 5-Phospho-alpha-D-ribose 1-diphosphate  (cytosol)
   Genes: 391904.5.peg.1735 or 391904.5.peg.235

17. D-Ribulokinase (RBK_D)
   ATP + D-ribulose → ADP + proton + D-ribulose 5-phosphate(2-)  (cytosol)
   Genes: 391904.5.peg.426

18. L-ribulokinase (L-ribulose) (RBK_L1), EC 2.7.1.16
   ATP + L-Ribulose → ADP + proton + L-Ribulose 5-phosphate  (cytosol)
   Genes: 391904.5.peg.426

19. Xylulokinase (XYLK), EC 2.7.1.17
   ATP + D-xylulose → ADP + proton + D-xylulose 5-phosphate(2-)  (cytosol)
   Genes: 391904.5.peg.556